Model Exported from COBRA Toolbox (sybirg/S12_gem): 3-hydroxypropanoate/4-hydroxybutanate cycle
Organism: an organism or community that the file does not name
7 reactions and 11 genes.

1. carbonic anhydrase;carbonate dehydratase;beta-carbonic anhydrase
   hydrogencarbonate + H+ <-> CO2 + H2O  (unknownCompartment1)
   Genes: RPPX_RS08875
   Evidence: PMID 2433278

2. acetyl-CoA C-acetyltransferase;acetoacetyl-CoA thiolase;acetyl-CoA acetyltransferase;acetoacetyl-CoA beta-ketothiolase
   2 acetyl-CoA <-> acetoacetyl-CoA + CoA  (unknownCompartment1)
   Genes: RPPX_RS13870 or RPPX_RS18415 or RPPX_RS25450

3. (S)-3-hydroxybutyryl-CoA dehydrogenase;hydroxybutyryl-coA dehydrogenase;(S)-3-hydroxybutanoyl-CoA dehydrogeanse
   NAD+ + (S)-3-hydroxybutanoyl-CoA <-> acetoacetyl-CoA + NADH + H+  (unknownCompartment1)
   Genes: RPPX_RS25455

4. 4-hydroxybutyryl-CoA synthetase
   4-hydroxybutanoate + ATP + CoA -> 4-hydroxybutanoyl-CoA + AMP + diphosphate  (unknownCompartment1)
   Genes: RPPX_RS18405

5. malonic semialdehyde reductase;malonate semialdehyde reductase;3-hydroxypropionate:NADP+ oxidoreductase
   3-oxopropanoate + NADPH + H+ -> 3-hydroxypropanoate + NADP+  (unknownCompartment1)
   Genes: RPPX_RS06785 or RPPX_RS07775

6. acetyl-CoA carboxyltransferase;acetyl-CoA carboxylase;acetyl-CoA carboxytransferase;acetyl/propionyl-coa carboxylase alpha chain;Biotin carboxylase;acetyl CoA carboxytransferase
   acetyl-CoA + a [BCCP dimer]-N6-carboxybiotinyl-L-lysine -> malonyl-CoA + a [BCCP dimer]-N6-biotinyl-L-lysine  (unknownCompartment1)
   Genes: RPPX_RS15475 or RPPX_RS17220

7. biotin carboxylase;Biotin carboxylase
   ATP + hydrogencarbonate + a [BCCP dimer]-N6-biotinyl-L-lysine -> ADP + H+ + phosphate + a [BCCP dimer]-N6-carboxybiotinyl-L-lysine  (unknownCompartment1)
   Genes: RPPX_RS06415